# Cardiolipin Biosynthesis CL(a-13:0/i-22:0/i-16:0/a-17:0)[rac] (SMP0488951, PW512684)

Organism: Homo sapiens
Category: Metabolite Pathway / Metabolic

## Reactions among these elements
1. Dihydroxyacetone phosphate + NADH => Glycerol 3-phosphate + NAD; catalyst: Glycerol-3-phosphate dehydrogenase [NAD(+)], cytoplasmic (GPD1)
2. Anteisotridecanoyl-CoA + Glycerol 3-phosphate => Coenzyme A + LysoPA(a-13:0/0:0); catalyst: Glycerol-3-phosphate acyltransferase (GPAM)
3. LysoPA(a-13:0/0:0) + Isodocosanoyl-CoA => PA(a-13:0/i-22:0) + Coenzyme A; catalyst: 1-Acyl-sn-glycerol-3-phosphate acyltransferase epsilon (AGPAT5)
4. Cytidine triphosphate + PA(a-13:0/i-22:0) => Pyrophosphate + CDP-DG(a-13:0/i-22:0); catalyst: Phosphatidate cytidylyltransferase 2 (CDS2)
5. CDP-DG(a-13:0/i-22:0) + Glycerol 3-phosphate => PGP(a-13:0/i-22:0) + Cytidine monophosphate; catalyst: CDP-diacylglycerol--glycerol-3-phosphate 3-phosphatidyltransferase, mitochondrial (PGS1)

## Proteins
Glycerol-3-phosphate dehydrogenase [NAD(+)], cytoplasmic (GPD1, P21695); 1-Acyl-sn-glycerol-3-phosphate acyltransferase epsilon (AGPAT5, Q9NUQ2); Phosphatidate cytidylyltransferase 2 (CDS2, O95674); CDP-diacylglycerol--glycerol-3-phosphate 3-phosphatidyltransferase, mitochondrial (PGS1, Q32NB8); Phosphatidylglycerophosphatase and protein-tyrosine phosphatase 1 (PTPMT1, Q8WUK0); Cardiolipin synthase (CRLS1, Q9UJA2); Glycerol-3-phosphate acyltransferase

## Genes in the diagram
GPAM

## Metabolites
Anteisotridecanoyl-CoA; CDP-DG(a-13:0/i-22:0); CDP-DG(i-16:0/a-17:0); Coenzyme A; Cytidine monophosphate; Cytidine triphosphate; Dihydroxyacetone phosphate; Glycerol 3-phosphate; Hydrogen Ion; Isodocosanoyl-CoA; LysoPA(a-13:0/0:0); NAD; NADH; PA(a-13:0/i-22:0); PG(16:0/16:0); PGP(a-13:0/i-22:0); Phosphate; Pyrophosphate; Water

## Summary
Cardiolipin (CL) is an important component of the inner mitochondrial membrane where it constitutes about 20% of the total lipid composition. It is essential for the optimal function of numerous enzymes that are involved in mitochondrial energy metabolism (Wikipedia). Cardiolipin biosynthesis occurs mainly in the mitochondria, but there also exists an alternative synthesis route for CDP-diacylglycerol that takes place in the endoplasmic reticulum. This second route may supplement this pathway. All membrane-localized enzymes are coloured dark green in the image. First, dihydroxyacetone phosphate (or glycerone phosphate) from glycolysis is used by the cytosolic enzyme glycerol-3-phosphate dehydrogenase [NAD(+)] to synthesize sn-glycerol 3-phosphate. Second, the mitochondrial outer membrane enzyme glycerol-3-phosphate acyltransferase esterifies an acyl-group to the sn-1 position of sn-glycerol 3-phosphate to form 1-acyl-sn-glycerol 3-phosphate (lysophosphatidic acid or LPA). Third, the enzyme 1-acyl-sn-glycerol-3-phosphate acyltransferase converts LPA into phosphatidic acid (PA or 1,2-diacyl-sn-glycerol 3-phosphate) by esterifying an acyl-group to the sn-2 position of the glycerol backbone. PA is then transferred to the inner mitochondrial membrane to continue cardiolipin synthesis. Fourth, magnesium-dependent phosphatidate cytidylyltransferase catalyzes the conversion of PA into CDP-diacylglycerol. Fifth, CDP-diacylglycerol--glycerol-3-phosphate 3-phosphatidyltransferase synthesizes phosphatidylglycerophosphate (PGP). Sixth, phosphatidylglycerophosphatase and protein-tyrosine phosphatase dephosphorylates PGP to form phosphatidylglycerol (PG). Last, cardiolipin synthase catalyzes the synthesis of cardiolipin by transferring a phosphatidyl group from a second CDP-diacylglycerol to PG. It requires a divalent metal cation cofactor.

## References
PMID 16678169, PMID 21173190, PMID 22409430, PMID 16460752, PMID 24549054, PMID 7772607, PMID 14702039, PMID 17974005